input (galaxyproject/tools-iuc): PWY-8086-GS
Organism: an organism or community that the file does not name
7 reactions and 5 genes.
The model file names no subsystems; reactions are grouped by the subsystem or pathway that their identifiers have in BiGG, VMH, KEGG or MetaCyc, so a group may be only a fragment of its pathway.

- Fumarate + Menaquinol 8 → Succinate + Menaquinone 8 in the cytosol. fumarate reductase (EC 1.3.5.1), encoded by (sp_P00363_FRDA_ECOLI or sp_P0AC41_SDHA_ECOLI or sp_P0AC47_FRDB_ECOLI) and sp_P0A8Q0_FRDC_ECOLI and sp_P0A8Q3_FRDD_ECOLI.
- Succinate + Ubiquinone-8 → Fumarate + Ubiquinol-8 in the cytosol. fumarate reductase complex (i.e. FRD, involved in anaerobic respiration, repressed in aerobic respiration) (EC 1.3.5.1), encoded by (sp_P00363_FRDA_ECOLI or sp_P0AC41_SDHA_ECOLI or sp_P0AC47_FRDB_ECOLI) and sp_P0A8Q0_FRDC_ECOLI and sp_P0A8Q3_FRDD_ECOLI.
- Fumarate + 2-Demethylmenaquinol 8 → Succinate + 2-Demethylmenaquinone 8 in the cytosol. fumarate reductase (EC 1.3.5.1), encoded by (sp_P00363_FRDA_ECOLI or sp_P0AC41_SDHA_ECOLI or sp_P0AC47_FRDB_ECOLI) and sp_P0A8Q0_FRDC_ECOLI and sp_P0A8Q3_FRDD_ECOLI.
- Succinate + Ubiquinone-6 → Fumarate + Ubiquinol-6 in the cytosol. Succinic dehydrogenase (EC 1.3.5.1), encoded by (sp_P00363_FRDA_ECOLI or sp_P0AC41_SDHA_ECOLI or sp_P0AC47_FRDB_ECOLI) and sp_P0A8Q0_FRDC_ECOLI and sp_P0A8Q3_FRDD_ECOLI.
- Fumarate + Menaquinol6 → Succinate + Menaquinone6 in the cytosol. fumarate reductase (EC 1.3.5.1), encoded by (sp_P00363_FRDA_ECOLI or sp_P0AC41_SDHA_ECOLI or sp_P0AC47_FRDB_ECOLI) and sp_P0A8Q0_FRDC_ECOLI and sp_P0A8Q3_FRDD_ECOLI.
- Fumarate [cytosol] + mql7 [extracellular space] ⇌ Succinate [cytosol] + Menaquinone 7 [extracellular space]. succinate dehydrogenase (menaquinol 7:0 proton) (EC 1.3.5.1), encoded by (sp_P00363_FRDA_ECOLI or sp_P0AC41_SDHA_ECOLI or sp_P0AC47_FRDB_ECOLI) and sp_P0A8Q0_FRDC_ECOLI and sp_P0A8Q3_FRDD_ECOLI.
- Fumarate [cytosol] + methymenaquinol 7 [extracellular space] → Succinate [cytosol] + methylmenaquinone 7 [extracellular space]. succinate dehydrogenase (methylmenaquinol 7: 0proton) (EC 1.3.5.1), encoded by (sp_P00363_FRDA_ECOLI or sp_P0AC41_SDHA_ECOLI or sp_P0AC47_FRDB_ECOLI) and sp_P0A8Q0_FRDC_ECOLI and sp_P0A8Q3_FRDD_ECOLI.